SRR9220673.asm1 (Gibbons-Lab/2021_microbiome_course_data): Cofactor and Prosthetic Group Biosynthesis
Organism: an organism or community that the file does not name
116 reactions and 100 genes.
The model file names no subsystems; reactions are grouped by the subsystem or pathway that their identifiers have in BiGG, VMH, KEGG or MetaCyc, so a group may be only a fragment of its pathway.

1. 4-amino-4-deoxychorismate synthase, EC 2.6.1.85
   Chorismate + L-Glutamine => 4-amino-4-deoxychorismate + L-Glutamate  (cytosol)
   Genes: k141_339_22 or k141_339_23 or (k141_339_22 and k141_339_23)

2. 4-aminobenzoate synthase, EC 4.1.3.38
   4-amino-4-deoxychorismate => 4-Aminobenzoate + H+ + Pyruvate  (cytosol)
   Genes: k141_339_22

3. Dihydropteroate synthase, EC 2.5.1.15
   4-Aminobenzoate + 6-hydroxymethyl-dihydropterin pyrophosphate => Dihydropteroate + Diphosphate  (cytosol)
   Genes: k141_153_11

4. Dihydrofolate synthase, EC 6.3.2.12, 6.3.2.17
   ATP + Dihydropteroate + L-Glutamate => ADP + 7,8-Dihydrofolate + H+ + Phosphate  (cytosol)
   Genes: k141_130_13 or k141_409_24

5. Dihydrofolate reductase, EC 1.5.1.3
   7,8-Dihydrofolate + H+ + NADPH <=> NADP+ + 5,6,7,8-Tetrahydrofolate  (cytosol)
   Genes: k141_135_14 or k141_153_11 or k141_239_31

6. 1-deoxy-D-xylulose 5-phosphate synthase, EC 2.2.1.7
   Glyceraldehyde 3-phosphate + H+ + Pyruvate => CO2 + 1-deoxy-D-xylulose 5-phosphate  (cytosol)
   Genes: k141_239_112

7. 1-deoxy-D-xylulose reductoisomerase, EC 1.1.1.267
   1-deoxy-D-xylulose 5-phosphate + H+ + NADPH => 2-C-methyl-D-erythritol 4-phosphate + NADP+  (cytosol)
   Genes: k141_409_8

8. 2-C-methyl-D-erythritol 4-phosphate cytidylyltransferase, EC 2.7.7.60
   2-C-methyl-D-erythritol 4-phosphate + CTP + H+ => 4-(cytidine 5'-diphospho)-2-C-methyl-D-erythritol + Diphosphate  (cytosol)
   Genes: k141_26_1 or k141_274_17

9. 4-(cytidine 5'-diphospho)-2-C-methyl-D-erythritol kinase, EC 2.7.1.148
   4-(cytidine 5'-diphospho)-2-C-methyl-D-erythritol + ATP => 2-phospho-4-(cytidine 5'-diphospho)-2-C-methyl-D-erythritol + ADP + H+  (cytosol)
   Genes: k141_342_23

10. 2-C-methyl-D-erythritol 2,4-cyclodiphosphate synthase, EC 4.6.1.12
   2-phospho-4-(cytidine 5'-diphospho)-2-C-methyl-D-erythritol => 2-C-methyl-D-erythritol 2,4-cyclodiphosphate + CMP  (cytosol)
   Genes: k141_274_17

11. 2C-methyl-D-erythritol 2,4 cyclodiphosphate dehydratase
   2-C-methyl-D-erythritol 2,4-cyclodiphosphate + NADH => 1-hydroxy-2-methyl-2-(E)-butenyl 4-diphosphate + H2O + NAD+  (cytosol)
   Genes: k141_135_19

12. 1-hydroxy-2-methyl-2-(E)-butenyl 4-diphosphate reductase (dmpp), EC 1.17.1.2
   1-hydroxy-2-methyl-2-(E)-butenyl 4-diphosphate + H+ + NADH => Dimethylallyl diphosphate + H2O + NAD+  (cytosol)
   Genes: k141_186_8 or k141_186_9

13. Dimethylallyltranstransferase, EC 2.5.1.1
   Dimethylallyl diphosphate + Isopentenyl diphosphate => Geranyl diphosphate + Diphosphate  (cytosol)
   Genes: k141_239_111

14. Geranyltranstransferase, EC 2.5.1.10
   Geranyl diphosphate + Isopentenyl diphosphate => Farnesyl diphosphate + Diphosphate  (cytosol)
   Genes: k141_239_111 or k141_37_2

15. Undecaprenyl diphosphate synthase, EC 2.5.1.31
   Farnesyl diphosphate + 8 Isopentenyl diphosphate + H+ => 8 Diphosphate + Undecaprenyl diphosphate  (cytosol)
   Genes: k141_37_2 or (k141_239_111 and k141_37_2)

16. Isopentenyl-diphosphate D-isomerase, EC 5.3.3.2
   Isopentenyl diphosphate <=> Dimethylallyl diphosphate  (cytosol)
   Genes: k141_32_1

17. 1-hydroxy-2-methyl-2-(E)-butenyl 4-diphosphate reductase (ipdp), EC 1.17.1.2
   1-hydroxy-2-methyl-2-(E)-butenyl 4-diphosphate + H+ + NADH => H2O + Isopentenyl diphosphate + NAD+  (cytosol)
   Genes: k141_186_8 or k141_186_9

18. Pyridoxine 5'-phosphate synthase
   1-deoxy-D-xylulose 5-phosphate + NAD+ + O-Phospho-4-hydroxy-L-threonine => CO2 + 2 H2O + H+ + NADH + Pyridoxine 5'-phosphate + Phosphate  (cytosol)

19. Pyridoxine 5'-phosphate oxidase, EC 1.4.3.5
   O2 + Pyridoxine 5'-phosphate => Hydrogen peroxide + Pyridoxal 5'-phosphate  (cytosol)
   Genes: k141_366_97

20. D-alanine transaminase
   D-Alanine + Pyridoxal 5'-phosphate => Pyridoxamine 5'-phosphate + Pyruvate  (cytosol)
   Genes: k141_270_27

21. Pyridoxamine 5'-phosphate oxidase, EC 1.4.3.5
   H2O + O2 + Pyridoxamine 5'-phosphate => Hydrogen peroxide + Ammonium + Pyridoxal 5'-phosphate  (cytosol)
   Genes: k141_366_97

22. Alanine transaminase
   L-Alanine + Pyridoxal 5'-phosphate => Pyridoxamine 5'-phosphate + Pyruvate  (cytosol)
   Genes: k141_270_27

23. Pyridoxal 5-phosphate phosphatase, EC 3.1.3.74
   H2O + Pyridoxal 5'-phosphate => Phosphate + Pyridoxal  (cytosol)
   Genes: k141_133_24

24. Pyridoxine 5-phosphate phosphatase, EC 3.1.3.74
   H2O + Pyridoxine 5'-phosphate => Phosphate + Pyridoxine  (cytosol)
   Genes: k141_133_24

25. Pyridoxine kinase, EC 2.7.1.35
   ATP + Pyridoxine => ADP + H+ + Pyridoxine 5'-phosphate  (cytosol)
   Genes: k141_153_48

26. Thiazole phosphate synthesis
   ATP + L-Cysteine + 1-deoxy-D-xylulose 5-phosphate + L-Tyrosine => 4-Hydroxy-benzyl alcohol + 4-Methyl-5-(2-phosphoethyl)-thiazole + L-Alanine + AMP + CO2 + H2O + H+ + Diphosphate  (cytosol)
   Genes: k141_122_21 or k141_239_129 or k141_269_11 or k141_277_12 or (k141_239_129 and k141_277_12) or (k141_239_129 and k141_401_1) or (k141_239_129 and k141_277_12 and k141_401_1) or (k141_277_12 and k141_350_2 and k141_401_1)

27. Thiamine-phosphate diphosphorylase, EC 2.5.1.3
   2-Methyl-4-amino-5-hydroxymethylpyrimidine diphosphate + 4-Methyl-5-(2-phosphoethyl)-thiazole + H+ => Diphosphate + Thiamin monophosphate  (cytosol)
   Genes: k141_433_14 or k141_433_15

28. Thiamine-phosphate kinase, EC 2.7.4.16
   ATP + Thiamin monophosphate => ADP + Thiamine diphosphate  (cytosol)
   Genes: k141_417_8

29. Thiamin pyrophosphatase, EC 3.6.1.-, 3.6.1.15
   H2O + Thiamine diphosphate => H+ + Phosphate + Thiamin monophosphate  (cytosol)
   Genes: k141_228_7

30. Biotin synthase (ala-L producing)
   L-Cysteine + Dethiobiotin <=> L-Alanine + Biotin + 2 H+  (cytosol)
   Genes: k141_123_3

31. Biotin synthase, EC 2.8.1.6
   Dethiobiotin + 2 Sulfur <=> Biotin + Hydrogen sulfide  (cytosol)
   Genes: k141_123_3 or k141_269_12

32. Glutamyl-tRNA synthetase, EC 6.1.1.17, 6.1.1.24
   ATP + L-Glutamate + TRNA (Glu) => AMP + L-Glutamyl-tRNA(Glu) + Diphosphate  (cytosol)
   Genes: k141_133_28 or k141_239_37

33. Glutamyl-tRNA reductase, EC 1.2.1.70
   L-Glutamyl-tRNA(Glu) + H+ + NADPH => L-Glutamate 1-semialdehyde + NADP+ + TRNA (Glu)  (cytosol)
   Genes: k141_153_66

34. Glutamate-1-semialdehyde aminotransferase, EC 5.4.3.8
   L-Glutamate 1-semialdehyde <=> 5-Amino-4-oxopentanoate  (cytosol)
   Genes: k141_153_71

35. Porphobilinogen synthase, EC 4.2.1.24
   2 5-Amino-4-oxopentanoate => 2 H2O + H+ + Porphobilinogen  (cytosol)
   Genes: k141_153_70

36. Hydroxymethylbilane synthase, EC 2.5.1.61, 4.3.1.8
   H2O + 4 Porphobilinogen => Hydroxymethylbilane + 4 Ammonium  (cytosol)
   Genes: k141_153_68

37. Uroporphyrinogen-III synthase, EC 4.2.1.75
   Hydroxymethylbilane => H2O + Uroporphyrinogen III  (cytosol)
   Genes: k141_153_69

38. Uroporphyrinogen methyltransferase, EC 2.1.1.107
   2 S-Adenosyl-L-methionine + Uroporphyrinogen III => 2 S-Adenosyl-L-homocysteine + Dihydrosirohydrochlorin + H+  (cytosol)
   Genes: k141_153_69

39. Sirohydrochlorin dehydrogenase (NAD), EC 1.3.1.76
   Dihydrosirohydrochlorin + NAD+ => H+ + NADH + Sirohydrochlorin  (cytosol)
   Genes: k141_153_69

40. Sirohydrochlorin ferrochelatase, EC 4.99.1.4
   Fe2+ + Sirohydrochlorin => 3 H+ + Siroheme  (cytosol)
   Genes: k141_153_69

41. Uroporphyrinogen decarboxylase (uroporphyrinogen III), EC 4.1.1.37
   4 H+ + Uroporphyrinogen III => 4 CO2 + Coproporphyrinogen III  (cytosol)

42. Coproporphyrinogen oxidase (O2 required), EC 1.3.3.3
   Coproporphyrinogen III + 2 H+ + O2 => 2 CO2 + 2 H2O + Protoporphyrinogen IX  (cytosol)
   Genes: k141_387_28 or k141_81_3

43. Protoporphyrinogen oxidase (aerobic), EC 1.3.3.4
   1.5 O2 + Protoporphyrinogen IX => 3 H2O + Protoporphyrin  (cytosol)
   Genes: k141_158_13

44. Oxygen Independent coproporphyrinogen-III oxidase, EC 1.3.98.3, 1.3.99.22
   2 S-Adenosyl-L-methionine + Coproporphyrinogen III => 2 CO2 + 2 5'-Deoxyadenosine + 2 L-Methionine + Protoporphyrinogen IX  (cytosol)
   Genes: k141_387_28 or k141_81_3

45. 5'-deoxyadenosine nuclosidase
   5'-Deoxyadenosine + H2O => 5'-deoxyribose + Adenine  (cytosol)
   Genes: k141_264_32

46. O-Phospho-4-hydroxy-L-threonine:2-oxoglutarate aminotransferase, EC 2.6.1.52
   L-Glutamate + 2-Oxo-3-hydroxy-4-phosphobutanoate <=> 2-Oxoglutarate + O-Phospho-4-hydroxy-L-threonine  (cytosol)
   Genes: k141_128_13

47. 4-Hydroxy-L-threonine synthase, EC 4.2.3.1
   H2O + O-Phospho-4-hydroxy-L-threonine => 4-Hydroxy-L-threonine + Phosphate  (cytosol)
   Genes: k141_142_12

48. Adenosyl cobinamide kinase, EC 2.7.1.156
   Adenosyl cobinamide + ATP => Adenosyl cobinamide phosphate + ADP + H+  (cytosol)
   Genes: k141_98_12 or k141_98_14

49. 4-amino-2-methyl-5-phosphomethylpyrimidine synthetase
   5-amino-1-(5-phospho-D-ribosyl)imidazole + H2O + NAD+ => 4-Amino-2-methyl-5-phosphomethylpyrimidine + 2 Formate + 3 H+ + NADH  (cytosol)
   Genes: k141_350_4

50. Phosphomethylpyrimidine kinase, EC 2.7.4.7
   4-Amino-2-methyl-5-phosphomethylpyrimidine + ATP => 2-Methyl-4-amino-5-hydroxymethylpyrimidine diphosphate + ADP  (cytosol)
   Genes: k141_153_48 or k141_433_14

51. Aspartate 1-decarboxylase, EC 4.1.1.11, 4.1.1.15
   L-Aspartate + H+ => Beta-Alanine + CO2  (cytosol)
   Genes: k141_49_49

52. Pantothenate synthase, EC 6.3.2.1
   Beta-Alanine + ATP + (R)-Pantoate => AMP + H+ + (R)-Pantothenate + Diphosphate  (cytosol)
   Genes: k141_49_48

53. Pantothenate kinase, EC 2.7.1.33
   ATP + (R)-Pantothenate => D-4'-Phosphopantothenate + ADP + H+  (cytosol)
   Genes: k141_153_34

54. Phosphopantothenate-cysteine ligase, EC 6.3.2.5
   D-4'-Phosphopantothenate + CTP + L-Cysteine => N-((R)-4-Phosphopantothenoyl)-L-cysteine + CMP + H+ + Diphosphate  (cytosol)
   Genes: k141_153_33

55. Phosphopantothenoylcysteine decarboxylase, EC 4.1.1.36
   N-((R)-4-Phosphopantothenoyl)-L-cysteine + H+ => CO2 + Pantetheine 4'-phosphate  (cytosol)
   Genes: k141_153_33

56. Pantetheine-phosphate adenylyltransferase, EC 2.7.7.3
   ATP + H+ + Pantetheine 4'-phosphate => Dephospho-CoA + Diphosphate  (cytosol)
   Genes: k141_393_10

57. Dephospho-CoA kinase, EC 2.7.1.24
   ATP + Dephospho-CoA => ADP + CoA + H+  (cytosol)
   Genes: k141_153_83

58. L-aspartate oxidase
   L-Aspartate + Ubiquinone-8 => H+ + Iminoaspartate + Ubiquinol-8  (cytosol)
   Genes: k141_425_7

59. Quinolinate synthase, EC 2.5.1.72
   Dihydroxyacetone phosphate + Iminoaspartate => 2 H2O + Phosphate + Quinolinate  (cytosol)
   Genes: k141_425_10

60. Nicotinate-nucleotide diphosphorylase (carboxylating), EC 2.4.2.19
   2 H+ + 5-Phospho-alpha-D-ribose 1-diphosphate + Quinolinate => CO2 + Nicotinate D-ribonucleotide + Diphosphate  (cytosol)
   Genes: k141_425_8

61. L-aspartate oxidase
   L-Aspartate + Menaquinone 8 => H+ + Iminoaspartate + Menaquinol 8  (cytosol)
   Genes: k141_425_7

62. L-aspartate oxidase, EC 1.5.99
   L-Aspartate + Fumarate => H+ + Iminoaspartate + Succinate  (cytosol)
   Genes: k141_425_7

63. L-aspartate oxidase, EC 1.4.3.16
   L-Aspartate + O2 => Hydrogen peroxide + H+ + Iminoaspartate  (cytosol)
   Genes: k141_425_7

64. Biotin synthase, EC 2.8.1.6
   S-Adenosyl-L-methionine + Dethiobiotin + Sulfur => Biotin + 5'-Deoxyadenosine + H+ + L-Methionine  (cytosol)
   Genes: k141_123_3

65. 3,4-Dihydroxy-2-butanone-4-phosphate synthase, EC 4.1.99.12
   D-Ribulose 5-phosphate => 3,4-dihydroxy-2-butanone 4-phosphate + Formate  (cytosol)
   Genes: k141_239_168

66. Riboflavin synthase, EC 2.5.1.78, 2.5.1.9
   4-(1-D-Ribitylamino)-5-aminouracil + 3,4-dihydroxy-2-butanone 4-phosphate => 6,7-Dimethyl-8-(1-D-ribityl)lumazine + 2 H2O + Phosphate  (cytosol)
   Genes: k141_239_167 or k141_239_169 or (k141_239_167 and k141_239_169)

67. Riboflavin synthase, EC 2.5.1.9
   2 6,7-Dimethyl-8-(1-D-ribityl)lumazine => 4-(1-D-Ribitylamino)-5-aminouracil + Riboflavin C17H20N4O6  (cytosol)
   Genes: k141_239_167 or k141_239_169 or (k141_239_167 and k141_239_169)

68. Riboflavin kinase, EC 2.7.1.26
   ATP + Riboflavin C17H20N4O6 => ADP + FMN C17H19N4O9P + H+  (cytosol)
   Genes: k141_85_40

69. FMN adenylyltransferase, EC 2.7.7.2
   ATP + FMN C17H19N4O9P + H+ => FAD + Diphosphate  (cytosol)
   Genes: k141_85_40

70. FMN reductase, EC 1.5.1.-, 1.5.1.36, 1.5.1.39, 1.5.1.41, 1.5.1.42
   FMN C17H19N4O9P + H+ + NADH => Reduced FMN + NAD+  (cytosol)
   Genes: k141_186_17

71. FMN reductase, EC 1.5.1.-, 1.5.1.38, 1.5.1.39
   FMN C17H19N4O9P + H+ + NADPH => Reduced FMN + NADP+  (cytosol)
   Genes: k141_339_2 or k141_49_46

72. 1,4-dihydroxy-2-napthoyl-CoA synthase
   H+ + O-Succinylbenzoyl-CoA => 1,4-dihydroxy-2-napthoyl-CoA + H2O  (cytosol)

73. 1,4-dihydroxy-2-napthoyl-CoA thioesterase
   1,4-dihydroxy-2-napthoyl-CoA + H2O => CoA + 1,4-Dihydroxy-2-naphthoate + H+  (cytosol)
   Genes: k141_212_7

74. 1,4-dihydroxy-2-naphthoate octaprenyltransferase
   1,4-Dihydroxy-2-naphthoate + All-trans-Octaprenyl diphosphate => 2-Demethylmenaquinone 8 + CO2 + H+ + Diphosphate  (cytosol)

75. DTBTST
   2 S-Adenosyl-L-methionine + Dethiobiotin + Sulfur => Biotin + 2 5'-Deoxyadenosine + 2 L-Methionine  (cytosol)
   Genes: k141_123_3

76. 1-Deoxy-D-xylulose kinase, EC 2.7.1
   ATP + 1-deoxy-D-xylulose => ADP + 1-deoxy-D-xylulose 5-phosphate + H+  (cytosol)
   Genes: k141_2_16

77. Erythrose 4-phosphate dehydrogenase, EC 1.2.1.72
   D-Erythrose 4-phosphate + H2O + NAD+ <=> 4-Phospho-D-erythronate + 2 H+ + NADH  (cytosol)
   Genes: k141_239_134

78. Erythronate 4-phosphate (4per) dehydrogenase, EC 1.1.1.290
   4-Phospho-D-erythronate + NAD+ <=> H+ + NADH + 2-Oxo-3-hydroxy-4-phosphobutanoate  (cytosol)
   Genes: k141_128_14

79. R01195
   Reduced ferredoxin + H+ + NADP+ => Oxidized ferredoxin + NADPH  (cytosol)
   Genes: k141_321_16

80. GDP diphosphokinase, EC 2.7.6.5
   ATP + GDP => AMP + H+ + Guanosine 3',5'-bis(diphosphate)  (cytosol)
   Genes: k141_387_30 or k141_393_6

81. Guanosine-3',5'-bis(diphosphate) 3'-diphosphatase, EC 3.1.7.2
   H2O + Guanosine 3',5'-bis(diphosphate) => GDP + Diphosphate  (cytosol)
   Genes: k141_387_30 or k141_393_6

82. Glutathione hydralase (periplasmic), EC 3.4.19.13
   Reduced glutathione + H2O => Cys Gly + L-Glutamate  (periplasm)

83. GTP cyclohydrolase I, EC 3.5.4.16
   GTP + H2O => 2-Amino-4-hydroxy-6-(erythro-1,2,3-trihydroxypropyl)dihydropteridine triphosphate + Formate + H+  (cytosol)
   Genes: k141_153_9

84. Dihydroneopterin triphosphate pyrophosphatase, EC 3.6.1.67
   2-Amino-4-hydroxy-6-(erythro-1,2,3-trihydroxypropyl)dihydropteridine triphosphate + H2O => Dihydroneopterin monophosphate + H+ + Diphosphate  (cytosol)
   Genes: k141_163_7 or k141_202_15 or k141_268_42 or k141_279_4 or k141_343_8

85. Dihydroneopterin monophosphate dephosphorylase, EC 3.6.1.-
   Dihydroneopterin monophosphate + H2O => Dihydroneopterin + Phosphate  (cytosol)
   Genes: k141_163_7 or k141_202_15 or k141_268_42 or k141_343_8

86. Dihydroneopterin aldolase reversible, EC 4.1.2.25
   Dihydroneopterin <=> 6-hydroxymethyl dihydropterin + Glycolaldehyde  (cytosol)
   Genes: k141_7_4

87. 6-hydroxymethyl-dihydropterin pyrophosphokinase, EC 2.7.6.3
   6-hydroxymethyl dihydropterin + ATP => 6-hydroxymethyl-dihydropterin pyrophosphate + AMP + H+  (cytosol)
   Genes: k141_153_12

88. GTP cyclohydrolase II (25drapp), EC 3.5.4.25
   GTP + 3 H2O => 2,5-Diamino-6-(ribosylamino)-4-(3H)-pyrimidinone 5'-phosphate + Formate + 2 H+ + Diphosphate  (cytosol)
   Genes: k141_239_168

89. Diaminohydroxyphosphoribosylaminopryrimidine deaminase (25drapp), EC 3.5.4.26
   2,5-Diamino-6-(ribosylamino)-4-(3H)-pyrimidinone 5'-phosphate + H2O + H+ => 5-Amino-6-(5'-phosphoribosylamino)uracil + Ammonium  (cytosol)
   Genes: k141_239_166

90. 5-amino-6-(5-phosphoribosylamino)uracil reductase, EC 1.1.1.193
   5-Amino-6-(5'-phosphoribosylamino)uracil + H+ + NADPH => 5-Amino-6-(5'-phosphoribitylamino)uracil + NADP+  (cytosol)
   Genes: k141_239_166

91. Pyrimidine phosphatase, EC 3.1.3.-, 3.1.3.104
   5-Amino-6-(5'-phosphoribitylamino)uracil + H2O => 4-(1-D-Ribitylamino)-5-aminouracil + Phosphate  (cytosol)
   Genes: k141_339_16 or (k141_239_167 and k141_239_169)

92. GTP diphosphokinase, EC 2.7.6.5
   ATP + GTP => AMP + Guanosine 3'-diphosphate 5'-triphosphate + H+  (cytosol)
   Genes: k141_387_30 or k141_393_6

93. Guanosine 3'-diphosphate 5'-triphosphate 3'-diphosphatase, EC 3.1.7.2
   Guanosine 3'-diphosphate 5'-triphosphate + H2O => GTP + Diphosphate  (cytosol)
   Genes: k141_387_30

94. Hydroxyethylthiazole kinase, EC 2.7.1.50
   4-Methyl-5-(2-hydroxyethyl)-thiazole + ATP => 4-Methyl-5-(2-phosphoethyl)-thiazole + ADP + H+  (cytosol)
   Genes: k141_110_18 or k141_227_12 or k141_269_11 or k141_433_15

95. Hydroxymethylpyrimidine kinase (ATP), EC 2.7.1.49
   4-Amino-5-hydroxymethyl-2-methylpyrimidine + ATP => 4-Amino-2-methyl-5-phosphomethylpyrimidine + ADP + H+  (cytosol)
   Genes: k141_433_14

96. Isochorismate synthase, EC 5.4.4.2
   Chorismate <=> Isochorismate  (cytosol)

97. Isochorismatase, EC 3.3.2.1
   H2O + Isochorismate => 2,3-Dihydro-2,3-dihydroxybenzoate + Pyruvate  (cytosol)

98. 2,3-dihydro-2,3-dihydroxybenzoate dehydrogenase, EC 1.3.1.28
   2,3-Dihydro-2,3-dihydroxybenzoate + NAD+ <=> 2,3-Dihydroxybenzoate + H+ + NADH  (cytosol)
   Genes: k141_239_31

99. 2,3-dihydroxybenzoate adenylate synthase, EC 2.7.7.58
   2,3-Dihydroxybenzoate + ATP + H+ => (2,3-Dihydroxybenzoyl)adenylate + Diphosphate  (cytosol)

100. Enterochelin synthase
   3 (2,3-Dihydroxybenzoyl)adenylate + 3 L-seryl-AMP => 6 AMP + Enterochelin + 10 H+  (cytosol)

101. L threonine kinase, EC 2.7.1.177
   ATP + L-Threonine => ADP + H+ + L-Threonine O-3-phosphate  (cytosol)
   Genes: k141_143_26

102. L threonine phosphate decarboxylase, EC 4.1.1.81
   H+ + L-Threonine O-3-phosphate => D-1-Aminopropan-2-ol O-phosphate + CO2  (cytosol)
   Genes: k141_153_44 or k141_153_87

103. 3-methyl-2-oxobutanoate hydroxymethyltransferase, EC 2.1.2.11
   3-Methyl-2-oxobutanoate + H2O + 5,10-Methylenetetrahydrofolate => 2-Dehydropantoate + 5,6,7,8-Tetrahydrofolate  (cytosol)

104. 2-dehydropantoate 2-reductase, EC 1.1.1.169
   2-Dehydropantoate + H+ + NADPH => NADP+ + (R)-Pantoate  (cytosol)
   Genes: k141_153_19 or k141_239_171

105. NAD diphosphatase, EC 3.6.1.22, 3.6.1.9
   H2O + NAD+ => AMP + 2 H+ + NMN  (cytosol)
   Genes: k141_244_29 or k141_65_12

106. Nicotinamide-nucleotide adenylyltransferase, EC 2.7.7.1, 2.7.7.18
   ATP + H+ + NMN => NAD+ + Diphosphate  (cytosol)
   Genes: k141_299_18

107. Nicotinamide-nucleotide amidase, EC 3.5.1.42
   H2O + NMN => Ammonium + Nicotinate D-ribonucleotide  (cytosol)
   Genes: k141_186_43

108. NMN nucleosidase, EC 3.2.2.14
   H2O + NMN => H+ + Nicotinamide + Alpha-D-Ribose 5-phosphate  (cytosol)

109. Nicotinamidase, EC 3.5.1.19
   H2O + Nicotinamide => Nicotinate + Ammonium  (cytosol)
   Genes: k141_80_34

110. Nicotinic acid mononucleotide pyrophosphorylase, EC 6.3.4.21
   ATP + H2O + Nicotinate + 5-Phospho-alpha-D-ribose 1-diphosphate => ADP + Nicotinate D-ribonucleotide + Phosphate + Diphosphate  (cytosol)
   Genes: k141_113_23

111. NAD kinase, EC 2.7.1.23
   ATP + NAD+ => ADP + H+ + NADP+  (cytosol)
   Genes: k141_239_114

112. NAD nucleosidase, EC 3.2.2.5, 3.2.2.6, 3.5.1.-
   H2O + NAD+ => ADPribose + H+ + Nicotinamide  (cytosol)

113. NAD synthase (nh3), EC 6.3.1.5, 6.3.5.1
   ATP + Deamino-NAD+ + Ammonium => AMP + H+ + NAD+ + Diphosphate  (cytosol)
   Genes: k141_221_18 or k141_80_19

114. Pyridoxamine kinase, EC 2.7.1.35
   ATP + Pyridoxamine => ADP + H+ + Pyridoxamine 5'-phosphate  (cytosol)
   Genes: k141_153_48

115. (L-seryl)adenylate synthase
   ATP + H+ + L-Serine <=> Diphosphate + L-seryl-AMP  (cytosol)
   Genes: k141_49_31

116. Tyrosine lyase, EC 4.1.99.19
   S-Adenosyl-L-methionine + NADPH + L-Tyrosine => P-Cresol + 5'-Deoxyadenosine + Dehydroglycine + H+ + L-Methionine + NADP+  (cytosol)
   Genes: k141_401_1

Genes: k141_142_12, k141_264_32, k141_339_22, k141_339_23, k141_98_12, k141_98_14, k141_270_27, k141_350_4, k141_239_166, k141_49_49, k141_425_7, k141_123_3, k141_269_12, k141_342_23, k141_387_28, k141_81_3, k141_239_168, k141_239_31, k141_135_14, k141_153_11, k141_130_13, k141_409_24, k141_212_7, k141_7_4, k141_239_111, k141_186_8, k141_186_9, k141_163_7, k141_202_15, k141_268_42, k141_343_8, k141_279_4, k141_153_83, k141_153_19, k141_239_171, k141_409_8, k141_239_112, k141_2_16, k141_239_134, k141_85_40, k141_186_17, k141_339_2, k141_49_46, k141_321_16, k141_153_71, k141_387_30, k141_393_6, k141_153_66, k141_133_28, k141_239_37, k141_37_2, k141_153_9, k141_110_18, k141_227_12, k141_269_11, k141_433_15, k141_153_68, k141_433_14, k141_153_12, k141_32_1, k141_143_26, k141_135_19, k141_274_17, k141_26_1, k141_244_29, k141_65_12, k141_239_114, k141_221_18, k141_80_19, k141_113_23, k141_299_18, k141_186_43, k141_80_34, k141_425_8, k141_128_13, k141_49_48, k141_366_97, k141_133_24, k141_128_14, k141_339_16, k141_239_167, k141_239_169, k141_153_48, k141_153_34, k141_153_70, k141_153_33, k141_158_13, k141_393_10, k141_425_10, k141_49_31, k141_153_69, k141_228_7, k141_153_44, k141_153_87, k141_122_21, k141_239_129, k141_277_12, k141_401_1, k141_350_2, k141_417_8